One subsystem of AGORA2 Streptococcus pyogenes MGAS315, a genome-scale metabolic model of Streptococcus pyogenes MGAS315, version 2.01: 3 reactions and 3 genes.

reaction | equation | compartment | EC | gene rule | PMID
6, 7-Dihydropteridine Reductase | 6,7-dihydrobiopterin + H+ + NADH → NAD+ + 5,6,7,8-tetrahydrobiopterin | cytosol | 1.5.1.34 | SPYM3_RS02115 or SPYM3_RS04110 | -
GTP Cyclohydrolase I | GTP + H2O → 7,8-dihydroneopterin 3-triphosphate(4-) + Formate + H+ | cytosol | 3.5.4.16 | SPYM3_RS04150 | -
NADPH:6, 7-Dihydropteridine Oxidoreductase Ec:1.5.1.34 | 6,7-dihydrobiopterin + H+ + NADPH → NADP+ + 5,6,7,8-tetrahydrobiopterin | cytosol | - | SPYM3_RS04110 or SPYM3_RS02115 | -

Subsystem: Tetrahydrobiopterin metabolism